One subsystem of AGORA2 Staphylococcus aureus M0374, a genome-scale metabolic model of Staphylococcus aureus M0374, version 2.01: 13 reactions and 16 genes.

1. N-Acetylneuraminate lyase, EC 4.1.3.3
   N-acetylneuraminate → N-acetyl-D-mannosamine + Pyruvate  (cytosol)
   Genes: UI3_RS14845
   Rhea 23299; KEGG R01811; MetaNetX MNXR95296

2. N-Acetyl-D-Mannosamine Kinase, EC 2.7.1.60
   N-acetyl-D-mannosamine + ATP → N-acetyl-D-mannosamine 6-phosphate(2-) + ADP + proton  (cytosol)
   Genes: UI3_RS14850
   Rhea 25256; KEGG R02705; MetaNetX MNXR95805

3. N-acetylmannosamine 6-phosphate epimerase, EC 5.1.3.9
   N-acetyl-D-mannosamine 6-phosphate(2-) ⇌ N-acetyl-D-glucosamine 6-phosphate(2-)  (cytosol)
   Genes: UI3_RS14860
   MetaNetX MNXR81674

4. N-Acetylglucosamine-6-Phosphate Deacetylase, EC 3.5.1.25
   N-acetyl-D-glucosamine 6-phosphate(2-) + Water → Acetate + D-Glucosamine 6-phosphate  (cytosol)
   Genes: UI3_RS16670
   Rhea 22939; KEGG R02059; MetaNetX MNXR95528

5. Glucosamine-6-Phosphate Deaminase, EC 3.5.99.6
   D-Glucosamine 6-phosphate + Water → D-Fructose 6-phosphate + Ammonium  (cytosol)
   Genes: UI3_RS16030
   Rhea 12175; KEGG R00765; MetaNetX MNXR99905

6. Glutamine-Fructose-6-Phosphate Transaminase, EC 2.6.1.16
   D-Fructose 6-phosphate + L-glutamine → D-Glucosamine 6-phosphate + L-glutamate  (cytosol)
   Genes: 1158527.3.1289.peg
   MetaNetX MNXR100107

7. UDP-N-acetyl-D-glucosamine 2-epimerase (Hydrolysis), EC 3.2.1.183, 5.1.3.14, 5.1.3.7
   Water + UDP-N-acetyl-alpha-D-glucosamine(2-) ⇌ N-acetyl-D-mannosamine + proton + UDP  (cytosol)
   Genes: UI3_RS14065 or UI3_RS14110 or UI3_RS10390
   KEGG R00414; MetaNetX MNXR105025

8. UDP-N-Acetylglucosamine Diphosphorylase, EC 2.7.7.23
   N-Acetyl-D-glucosamine 1-phosphate + proton + UTP → Diphosphate + UDP-N-acetyl-alpha-D-glucosamine(2-)  (cytosol)
   Genes: 1158527.3.2310_5_4.peg
   MetaNetX MNXR105033

9. UDP-N-acetylglucosamine 2-epimerase, EC 5.1.3.14
   UDP-N-acetyl-alpha-D-glucosamine(2-) ⇌ UDP-N-acetyl-D-mannosamine  (cytosol)
   Genes: UI3_RS14065 or UI3_RS14110 or UI3_RS10390
   MetaNetX MNXR55976

10. beta-1,4-N-acetylmannosaminyltransferase, EC 2.4.1.187
   UDP-N-acetyl-D-mannosamine + Undecaprenyl diphospho N-acetyl-glucosamine ⇌ N-Acetyl-beta-D-mannosaminyl-1,4-N-acetyl-D- glucosaminyldiphosphoundecaprenol + proton + UDP  (cytosol)
   Genes: UI3_RS16350
   MetaNetX MNXR71097

11. UDP-N-acetyl-D-mannosamine oxidoreductase, EC 1.1.1.336
   Water + 2 Nicotinamide adenine dinucleotide + UDP-N-acetyl-D-mannosamine → 3 proton + 2 Nicotinamide adenine dinucleotide - reduced + UDP-N-acetyl-D-mannosaminouronate  (cytosol)
   Genes: UI3_RS14105
   MetaNetX MNXR55975

12. UDP-N-Acetylglucosamine 4-Epimerase, EC 5.1.3.7
   UDP-N-acetyl-alpha-D-glucosamine(2-) ⇌ UDP-N-acetyl-D-galactosamine(2-)  (cytosol)
   Genes: UI3_RS14100 or UI3_RS13925
   MetaNetX MNXR55978

13. UDP-N-acetylglucosamine 1-carboxyvinyltransferase (EC 2.5.1.7)
   Phosphoenolpyruvate + UDP-N-acetyl-alpha-D-glucosamine(2-) ⇌ hydrogenphosphate + UDP-N-acetyl-3-O-(1-carboxyvinyl)-D-glucosamine  (cytosol)
   Genes: UI3_RS10335 or UI3_RS10455
   MetaNetX MNXR55980

Genes: UI3_RS14845, UI3_RS16670, UI3_RS14860, UI3_RS14850, UI3_RS16030, 1158527.3.1289.peg, UI3_RS16350, UI3_RS14105, UI3_RS14065, UI3_RS14110, UI3_RS10390, UI3_RS14100, UI3_RS13925, UI3_RS10335, UI3_RS10455, 1158527.3.2310_5_4.peg

Subsystem: Aminosugar metabolism